Methylibium_0 (cgj-tang/MAMBO_MCMC_run): Biotin metabolism
Organism: an organism or community that the file does not name
4 reactions and 5 genes.
The model file names no subsystems; reactions are grouped by the subsystem or pathway that their identifiers have in BiGG, VMH, KEGG or MetaCyc, so a group may be only a fragment of its pathway.

1. 6-Carboxyhexanoyl-CoA:L-alanine C-carboxyhexanoyltransferase (rxn02297_c0), EC 2.3.1.47
   L-Alanine + H+ + Pimeloyl-CoA → CoA + CO2 + 8-Amino-7-oxononanoate  (cytosol_0)
   Genes: kb|g.1421.peg.3366

2. S-Adenosyl-L-methionine:8-amino-7-oxononanoate aminotransferase (rxn02312_c0), EC 2.6.1.62
   S-Adenosyl-L-methionine + 8-Amino-7-oxononanoate ⇌ 7-8-Diaminononanoate + S-Adenosyl-4-methylthio-2-oxobutanoate  (cytosol_0)
   Genes: (kb|g.1421.peg.2926) or (kb|g.1421.peg.3470)

3. 7,8-Diaminononanoate:carbon-dioxide cyclo-ligase (rxn02277_c0), EC 6.3.3.3
   ATP + CO2 + 7-8-Diaminononanoate → ADP + Phosphate + 3 H+ + Dethiobiotin  (cytosol_0)
   Genes: kb|g.1421.peg.3592

4. Biotin:CoA ligase (AMP-forming) (rxn00792_c0), EC 6.2.1.11, 6.3.4.10, 6.3.4.11
   PPi + Biotinyl-5-AMP → ATP + H+ + BIOT  (cytosol_0)
   Genes: kb|g.1421.peg.1075

Genes: kb|g.1421.peg.3366, kb|g.1421.peg.1075, kb|g.1421.peg.3592, kb|g.1421.peg.2926, kb|g.1421.peg.3470